Unassigned in Acinetobacter baumannii SDF
Subsystem of AGORA2 Acinetobacter baumannii SDF, a genome-scale metabolic model of Acinetobacter baumannii SDF, version 2.01. It holds 5 reactions and 6 genes.

1. Propanoate:CoA ligase (AMP-forming) irreversible
   ATP + H+ + Propionate -> Propinol adenylate + Diphosphate  (cytosol)
   Genes: Acinetobacter_baumannii_SDF__.RAST.CDS.3312

2. Propinol Adenylate:Coa Ligase (AMP-Forming) Ec:6.2.1.17 Ec:6.2.1.1
   Propinol adenylate + CoA <-> AMP + H+ + Propanoyl-CoA  (cytosol)
   Genes: Acinetobacter_baumannii_SDF__.RAST.CDS.3312

3. ATP:(R)-Glycerate 3-Phosphotransferase Ec:2.7.1.31
   ATP + D-glycerate -> 3-Phospho-D-glycerate + ADP + H+  (cytosol)
   Genes: Acinetobacter_baumannii_SDF__.RAST.CDS.785

4. Isocitrate:NADP+ Oxidoreductase (Decarboxylating) Ec:1.1.1.42
   Isocitrate + NADP+ <-> oxalatosuccinate(3-) + H+ + NADPH  (cytosol)
   Genes: Acinetobacter_baumannii_SDF__.RAST.CDS.1002 or Acinetobacter_baumannii_SDF__.RAST.CDS.936 or Acinetobacter_baumannii_SDF__.RAST.CDS.1001 or Acinetobacter_baumannii_SDF__.RAST.CDS.1000

5. Oxalosuccinate:NADP+ Oxidoreductase (Decarboxylating) Ec:1.1.1.42
   oxalatosuccinate(3-) + H+ -> 2-Oxoglutarate + CO2  (cytosol)
   Genes: Acinetobacter_baumannii_SDF__.RAST.CDS.1000 or Acinetobacter_baumannii_SDF__.RAST.CDS.1001 or Acinetobacter_baumannii_SDF__.RAST.CDS.1002 or Acinetobacter_baumannii_SDF__.RAST.CDS.936

Genes: Acinetobacter_baumannii_SDF__.RAST.CDS.1000, Acinetobacter_baumannii_SDF__.RAST.CDS.1001, Acinetobacter_baumannii_SDF__.RAST.CDS.1002, Acinetobacter_baumannii_SDF__.RAST.CDS.936, Acinetobacter_baumannii_SDF__.RAST.CDS.3312, Acinetobacter_baumannii_SDF__.RAST.CDS.785